Lactobacillus casei T71499 (Tjmoutinho/Lactobacillus): Drug metabolism - cytochrome P450
Organism: Lacticaseibacillus casei T71499
3 reactions and 3 genes.
The model file names no subsystems; reactions are grouped by the subsystem or pathway that their identifiers have in BiGG, VMH, KEGG or MetaCyc, so a group may be only a fragment of its pathway.

reaction | equation | compartment | EC | gene rule | PMID
rxn11838_c: 4-hydroxy-5-phenyltetrahydro-1,3-oxazin-2-one:NAD+ oxidoreductase | NAD + 4-Hydroxy-5-phenyltetrahydro-1,3-oxazin-2-one ⇌ NADH + H+ + 5-Phenyl-1,3-oxazinane-2,4-dione | cytosol | 1.1.1.1 | 1051658_._3_._peg_._1498 or 1051658_._3_._peg_._2232 or 1051658_._3_._peg_._833 | -
rxn11809_c: alcophosphamide:NAD+ oxidoreductase | NADH + H+ + Aldophosphamide ⇌ NAD + Alcophosphamide | cytosol | 1.1.1.1 | 1051658_._3_._peg_._1498 or 1051658_._3_._peg_._2232 or 1051658_._3_._peg_._833 | -
rxn11834_c: 2-phenyl-1,3-propanediol monocarbamate:NAD+ oxidoreductase | NAD + 2-Phenyl-1,3-propanediol monocarbamate ⇌ NADH + H+ + 3-Carbamoyl-2-phenylpropionaldehyde | cytosol | 1.1.1.1 | 1051658_._3_._peg_._1498 or 1051658_._3_._peg_._2232 or 1051658_._3_._peg_._833 | -